Retinol metabolism in Paucilactobacillus hokkaidonensis
Subsystem of Lactobacillus hokkaidonensis strain DSM 26202 (Tjmoutinho/Lactobacillus), a genome-scale metabolic model of Paucilactobacillus hokkaidonensis. It holds 4 reactions and 8 genes.
The model file names no subsystems; reactions are grouped by the subsystem or pathway that their identifiers have in BiGG, VMH, KEGG or MetaCyc, so a group may be only a fragment of its pathway.

1. Palmitoyl-CoA:retinol O-acyltransferase, EC 2.3.1.76
   Palmitoyl-CoA + Retinol <-> CoA + Retinol palmitate  (cytosol)
   Genes: 1193095_._8_._peg_._1302

2. Acyl-CoA:retinol O-acyltransferase, EC 2.3.1.76
   Retinol + Acyl-CoA <-> CoA + H+ + Retinyl ester  (cytosol)
   Genes: 1193095_._8_._peg_._1302

3. Retinol:NAD+ oxidoreductase, EC 1.1.1.1, 1.1.1.105
   NAD + Retinol <-> NADH + H+ + Retinal  (cytosol)
   Genes: 1193095_._8_._peg_._10 or 1193095_._8_._peg_._1195 or 1193095_._8_._peg_._1930 or 1193095_._8_._peg_._2238 or 1193095_._8_._peg_._2262 or 1193095_._8_._peg_._2271 or 1193095_._8_._peg_._848

4. Palmitoyl-CoA:retinol O-acyltransferase, EC 2.3.1.76
   Palmitoyl-CoA + 11-cis-Retinol <-> CoA + 11-cis-Retinyl palmitate  (cytosol)
   Genes: 1193095_._8_._peg_._1302